Lactobacillus plantarum strain GB-LP1 (Tjmoutinho/Lactobacillus): Glycerolipid metabolism
Organism: Lactiplantibacillus plantarum
4 reactions and 10 genes.
The model file names no subsystems; reactions are grouped by the subsystem or pathway that their identifiers have in BiGG, VMH, KEGG or MetaCyc, so a group may be only a fragment of its pathway.

- ATP + Glycerol <-> ADP + H+ + Glycerol-3-phosphate in the cytosol. ATP:glycerol 3-phosphotransferase (EC 2.7.1.30), encoded by 1590_._551_._peg_._321 or 1590_._551_._peg_._656 or 1590_._551_._peg_._659.
- NAD + Glycerol <-> NADH + H+ + D-Glyceraldehyde in the cytosol. Glycerol:NAD+ oxidoreductase (EC 1.1.1.-, 1.1.1.1, 1.1.1.21), encoded by 1590_._551_._peg_._1356 or 1590_._551_._peg_._2362 or 1590_._551_._peg_._2530 or 1590_._551_._peg_._279 or 1590_._551_._peg_._2949.
- H2O + NAD + D-Glyceraldehyde -> NADH + 2 H+ + Glycerate in the cytosol. D-Glyceraldehyde:NAD+ oxidoreductase (EC 1.2.1.3), encoded by 1590_._551_._peg_._40.
- NAD + 1,3-Propanediol <-> NADH + H+ + 3-Hydroxypropanal in the cytosol. propane-1,3-diol:NAD+ 1-oxidoreductase (EC 1.1.1.202), encoded by 1590_._551_._peg_._2529 or 1590_._551_._peg_._2529.

Genes: 1590_._551_._peg_._321, 1590_._551_._peg_._656, 1590_._551_._peg_._659, 1590_._551_._peg_._1356, 1590_._551_._peg_._2362, 1590_._551_._peg_._2530, 1590_._551_._peg_._279, 1590_._551_._peg_._2949, 1590_._551_._peg_._2529, 1590_._551_._peg_._40